435590.9.PATRIC.KEGGprot.bhi (csbl/cdifficile_diet_interactions): Taurine and hypotaurine metabolism
Organism: an organism or community that the file does not name
5 reactions and 4 genes.
The model file names no subsystems; reactions are grouped by the subsystem or pathway that their identifiers have in BiGG, VMH, KEGG or MetaCyc, so a group may be only a fragment of its pathway.
Gene identifiers with a prefix, such as bvu:BVU_0523, appear to be sequence matches in KEGG and can belong to other species.

1. Acetyl-Coa:Phosphate Acetyltransferase (rxn34298_c), EC 2.3.1.8
   Phosphate + Acetyl-CoA ⇌ Acetylphosphate + CoA  (cytosol)
   Genes: bvu:BVU_0523

2. Acetate Kinase (Ec:2.7.2.1) (rxn34299_c), EC 2.7.2.15
   ATP + Acetate ⇌ ADP + Acetylphosphate  (cytosol)
   Genes: bvu:BVU_0524

3. 3-Sulfino-L-alanine carboxy-lyase (rxn01784_c), EC 4.1.1.15, 4.1.1.29
   H+ + 3-Sulfinoalanine → Hypotaurine + CO2  (cytosol)
   Genes: bvu:BVU_3895

4. 3-Sulfo-L-Alanine Carboxy-Lyase (Taurine-Forming) (rxn01231_c), EC 4.1.1.-, 4.1.1.15, 4.1.1.29
   H+ + L-Cysteate → CO2 + Taurine  (cytosol)
   Genes: bvu:BVU_3895

5. (5-L-Glutamyl)-Peptide:Taurine 5-Glutamyltransferase (rxn06025_c), EC 2.3.2.2
   Taurine + (5-L-Glutamyl)-peptide ⇌ 5-Glutamyl-taurine + Peptide  (cytosol)
   Genes: hpaz:K756_11830

Genes: hpaz:K756_11830, bvu:BVU_0523, bvu:BVU_3895, bvu:BVU_0524